# Cardiolipin Biosynthesis CL(18:4(6Z,9Z,12Z,15Z)/18:0/14:0/18:2(9Z,12Z)) (SMP0219440)

Organism: Homo sapiens
Category: Metabolite Pathway / Metabolic

## Reactions among these elements
1. Dihydroxyacetone phosphate + NADH => Glycerol 3-phosphate + NAD; catalyst: Glycerol-3-phosphate dehydrogenase [NAD(+)], cytoplasmic (GPD1)
2. Stearidonoyl-CoA + Glycerol 3-phosphate => Coenzyme A + LysoPA(18:4(6Z,9Z,12Z,15Z)/0:0); catalyst: Glycerol-3-phosphate acyltransferase (GPAM)

## Proteins
Glycerol-3-phosphate dehydrogenase [NAD(+)], cytoplasmic (GPD1, P21695); 1-Acyl-sn-glycerol-3-phosphate acyltransferase epsilon (AGPAT5, Q9NUQ2); Phosphatidate cytidylyltransferase 2 (CDS2, O95674); CDP-diacylglycerol--glycerol-3-phosphate 3-phosphatidyltransferase, mitochondrial (PGS1, Q32NB8); Phosphatidylglycerophosphatase and protein-tyrosine phosphatase 1 (PTPMT1, Q8WUK0); Cardiolipin synthase (CRLS1, Q9UJA2); Glycerol-3-phosphate acyltransferase

## Genes in the diagram
GPAM

## Metabolites
CDP-DG(14:0/18:2(9Z,12Z)); Coenzyme A; Cytidine monophosphate; Cytidine triphosphate; Dihydroxyacetone phosphate; Glycerol 3-phosphate; Hydrogen Ion; LysoPA(18:4(6Z,9Z,12Z,15Z)/0:0); NAD; NADH; PA(18:4(6Z,9Z,12Z,15Z)/18:0); PG(16:0/16:0); Phosphate; Pyrophosphate; Stearidonoyl-CoA; Stearoyl-CoA; Water

## Description
Cardiolipin (CL) is an important component of the inner mitochondrial membrane where it constitutes about 20% of the total lipid composition. It is essential for the optimal function of numerous enzymes that are involved in mitochondrial energy metabolism (Wikipedia). Cardiolipin biosynthesis occurs mainly in the mitochondria, but there also exists an alternative synthesis route for CDP-diacylglycerol that takes place in the endoplasmic reticulum. This second route may supplement this pathway. All membrane-localized enzymes are coloured dark green in the image. First, dihydroxyacetone phosphate (or glycerone phosphate) from glycolysis is used by the cytosolic enzyme glycerol-3-phosphate dehydrogenase [NAD(+)] to synthesize sn-glycerol 3-phosphate. Second, the mitochondrial outer membrane enzyme glycerol-3-phosphate acyltransferase esterifies an acyl-group to the sn-1 position of sn-glycerol 3-phosphate to form 1-acyl-sn-glycerol 3-phosphate (lysophosphatidic acid or LPA). Third, the enzyme 1-acyl-sn-glycerol-3-phosphate acyltransferase converts LPA into phosphatidic acid (PA or 1,2-diacyl-sn-glycerol 3-phosphate) by esterifying an acyl-group to the sn-2 position of the glycerol backbone. PA is then transferred to the inner mitochondrial membrane to continue cardiolipin synthesis. Fourth, magnesium-dependent phosphatidate cytidylyltransferase catalyzes the conversion of PA into CDP-diacylglycerol. Fifth, CDP-diacylglycerol--glycerol-3-phosphate 3-phosphatidyltransferase synthesizes phosphatidylglycerophosphate (PGP). Sixth, phosphatidylglycerophosphatase and protein-tyrosine phosphatase dephosphorylates PGP to form phosphatidylglycerol (PG). Last, cardiolipin synthase catalyzes the synthesis of cardiolipin by transferring a phosphatidyl group from a second CDP-diacylglycerol to PG. It requires a divalent metal cation cofactor.

## References
PMID 16678169, PMID 21173190, PMID 22409430, PMID 18238778, PMID 16460752, PMID 24549054, PMID 7772607, PMID 14702039, PMID 17974005